Organism: Homo sapiens
Category: Metabolite Pathway / Metabolic

## Description
A triglyceride (TG, triacylglycerol, TAG, or triacylglyceride) is an ester derived from glycerol and three fatty acids. Triglycerides are the main constituents of body fat in humans and other animals, as well as vegetable fat. They are also present in the blood to enable the bidirectional transference of adipose fat and blood glucose from the liver, and are a major component of human skin oils. (Wikipedia) De novo biosynthesis of triglycerides is also known as the phosphatidic acid pathway, and it is mainly associated with the liver and adipose tissue. All membrane-localized enzymes are coloured dark green in the image. First, dihydroxyacetone phosphate (or glycerone phosphate) from glycolysis is used by the cytosolic enzyme glycerol-3-phosphate dehydrogenase [NAD(+)] to synthesize sn-glycerol 3-phosphate. Second, the mitochondrial outer membrane enzyme glycerol-3-phosphate acyltransferase esterifies an acyl-group to the sn-1 position of sn-glycerol 3-phosphate to form 1-acyl-sn-glycerol 3-phosphate (lysophosphatidic acid or LPA). The next three steps are localized to the endoplasmic reticulum membrane. The enzyme 1-acyl-sn-glycerol-3-phosphate acyltransferase converts LPA into phosphatidic acid (1,2-diacyl-sn-glycerol 3-phosphate) by esterifying an acyl-group to the sn-2 position of the glycerol backbone. Next, magnesium-dependent phosphatidate phosphatase catalyzes the conversion of phosphatidic acid into diacylglycerol. Last, the enzyme diacylglycerol O-acyltransferase synthesizes triacylglycerol from diacylglycerol and a fatty acyl-CoA.

## Proteins
Glycerol-3-phosphate acyltransferase 1, mitochondrial (GPAM, Q9HCL2); Glycerol-3-phosphate dehydrogenase [NAD(+)], cytoplasmic (GPD1, P21695); 1-acyl-sn-glycerol-3-phosphate acyltransferase alpha (AGPAT1, Q99943); Diacylglycerol O-acyltransferase 1 (DGAT1, O75907); Phosphatidate phosphatase LPIN1 (LPIN1, Q14693)

## Metabolites
Coenzyme A; DG(18:1(9Z)/22:2(13Z,16Z)/0:0); Dihydroxyacetone phosphate; Docosadienoyl-CoA; Glycerol 3-phosphate; Hydrogen Ion; LPA(18:1(9Z)/0:0); NAD; NADH; Oleoyl-CoA; PA(18:1(9Z)/22:2(13Z,16Z)); Phosphate; TG(18:1(9Z)/22:2(13Z,16Z)/18:1(9Z)); Water

## Steps
1. NADH + Dihydroxyacetone phosphate + Hydrogen Ion => NAD + Glycerol 3-phosphate; enzyme: Glycerol-3-phosphate dehydrogenase [NAD(+)], cytoplasmic (GPD1)
2. Oleoyl-CoA + Glycerol 3-phosphate => Coenzyme A + LPA(18:1(9Z)/0:0); enzyme: Glycerol-3-phosphate acyltransferase 1, mitochondrial (GPAM)
3. LPA(18:1(9Z)/0:0) + Docosadienoyl-CoA => Coenzyme A + PA(18:1(9Z)/22:2(13Z,16Z)); enzyme: 1-acyl-sn-glycerol-3-phosphate acyltransferase alpha (AGPAT1)
4. Water + PA(18:1(9Z)/22:2(13Z,16Z)) => DG(18:1(9Z)/22:2(13Z,16Z)/0:0) + Phosphate; enzyme: Phosphatidate phosphatase LPIN1 (LPIN1)
5. DG(18:1(9Z)/22:2(13Z,16Z)/0:0) + Oleoyl-CoA => Coenzyme A + TG(18:1(9Z)/22:2(13Z,16Z)/18:1(9Z)); enzyme: Diacylglycerol O-acyltransferase 1 (DGAT1)

## Linked pathways
Glycolysis via Dihydroxyacetone phosphate

## References
PMID 18238778, PMID 21873652, PMID 16214399, PMID 8944226, PMID 24549054, PMID 7772607, PMID 14702039, PMID 17974005

Pathway: De Novo Triacylglycerol Biosynthesis TG(18:1(9Z)/22:2(13Z,16Z)/18:1(9Z)) (SMP0022413, PW023288)